Purine metabolism - Yersinia enterocolitica (type O:5) YE53/03
KEGG pathway yee00230
Organism: Yersinia enterocolitica (type O:5) YE53/03 (Prokaryotes > Bacteria > Enterobacteria > Yersinia)
The steps and any description are KEGG's general ones. This genome's genes are matched to them by orthology.
Class: Metabolism > Nucleotide metabolism

De novo purine biosynthesis, PRPP + glutamine => IMP (module M00048, complete in this genome):
Step 1: 5-Phospho-alpha-D-ribose 1-diphosphate + L-Glutamine => 5-Phosphoribosylamine. 5-Phosphoribosylamine + Diphosphate + L-Glutamate <=> L-Glutamine + 5-Phospho-alpha-D-ribose 1-diphosphate + H2O (R01072, EC 2.4.2.14). Catalysed by amidophosphoribosyltransferase: purF (YE5303_11091).
Step 2: 5-Phosphoribosylamine => 5'-Phosphoribosylglycinamide. ATP + 5-Phosphoribosylamine + Glycine <=> ADP + Orthophosphate + 5'-Phosphoribosylglycinamide (R04144, EC 6.3.4.13). Catalysed by phosphoribosylamine---glycine ligase: purD (YE5303_43381).
Step 3: 5'-Phosphoribosylglycinamide => 5'-Phosphoribosyl-N-formylglycinamide. 10-Formyltetrahydrofolate + 5'-Phosphoribosylglycinamide <=> Tetrahydrofolate + 5'-Phosphoribosyl-N-formylglycinamide (R04325, EC 2.1.2.2). Catalysed by phosphoribosylglycinamide formyltransferase 1: purN (YE5303_08751). Alternatively: Formate + ATP + 5'-Phosphoribosylglycinamide <=> ADP + Orthophosphate + 5'-Phosphoribosyl-N-formylglycinamide (R06974, EC 6.3.1.21). Catalysed by phosphoribosylglycinamide formyltransferase 2: purT (YE5303_15851).
Step 4: 5'-Phosphoribosyl-N-formylglycinamide => 2-(Formamido)-N1-(5'-phosphoribosyl)acetamidine. ATP + 5'-Phosphoribosyl-N-formylglycinamide + L-Glutamine + H2O <=> ADP + Orthophosphate + 2-(Formamido)-N1-(5'-phosphoribosyl)acetamidine + L-Glutamate (R04463, EC 6.3.5.3). Catalysed by phosphoribosylformylglycinamidine synthase: purI (YE5303_07871).
Step 5: 2-(Formamido)-N1-(5'-phosphoribosyl)acetamidine => Aminoimidazole ribotide. ATP + 2-(Formamido)-N1-(5'-phosphoribosyl)acetamidine <=> ADP + Orthophosphate + Aminoimidazole ribotide (R04208, EC 6.3.3.1). Catalysed by phosphoribosylformylglycinamidine cyclo-ligase: purI (YE5303_08761).
Step 6: Aminoimidazole ribotide => 5-Carboxyamino-1-(5-phospho-D-ribosyl)imidazole. ATP + Aminoimidazole ribotide + HCO3- <=> ADP + Orthophosphate + 5-Carboxyamino-1-(5-phospho-D-ribosyl)imidazole (R07404, EC 6.3.4.18). Catalysed by 5-(carboxyamino)imidazole ribonucleotide synthase: purK (YE5303_35261).
Step 7: 5-Carboxyamino-1-(5-phospho-D-ribosyl)imidazole <=> 1-(5-Phospho-D-ribosyl)-5-amino-4-imidazolecarboxylate (R07405, EC 5.4.99.18). Catalysed by 5-(carboxyamino)imidazole ribonucleotide mutase: purE (YE5303_35251).
Step 8: 1-(5-Phospho-D-ribosyl)-5-amino-4-imidazolecarboxylate <=> 1-(5'-Phosphoribosyl)-5-amino-4-(N-succinocarboxamide)-imidazole. ATP + 1-(5-Phospho-D-ribosyl)-5-amino-4-imidazolecarboxylate + L-Aspartate <=> ADP + Orthophosphate + 1-(5'-Phosphoribosyl)-5-amino-4-(N-succinocarboxamide)-imidazole (R04591, EC 6.3.2.6). Catalysed by phosphoribosylaminoimidazole-succinocarboxamide synthase: purC (YE5303_08871).
Step 9: 1-(5'-Phosphoribosyl)-5-amino-4-(N-succinocarboxamide)-imidazole <=> 1-(5'-Phosphoribosyl)-5-amino-4-imidazolecarboxamide. 1-(5'-Phosphoribosyl)-5-amino-4-(N-succinocarboxamide)-imidazole <=> Fumarate + 1-(5'-Phosphoribosyl)-5-amino-4-imidazolecarboxamide (R04559, EC 4.3.2.2). Catalysed by adenylosuccinate lyase: purB (YE5303_15041).
Step 10: 1-(5'-Phosphoribosyl)-5-amino-4-imidazolecarboxamide => 1-(5'-Phosphoribosyl)-5-formamido-4-imidazolecarboxamide. 10-Formyltetrahydrofolate + 1-(5'-Phosphoribosyl)-5-amino-4-imidazolecarboxamide <=> Tetrahydrofolate + 1-(5'-Phosphoribosyl)-5-formamido-4-imidazolecarboxamide (R04560, EC 2.1.2.3). Catalysed by phosphoribosylaminoimidazolecarboxamide formyltransferase / IMP cyclohydrolase: purH (YE5303_43371).
Step 11: 1-(5'-Phosphoribosyl)-5-formamido-4-imidazolecarboxamide <=> IMP. IMP + H2O <=> 1-(5'-Phosphoribosyl)-5-formamido-4-imidazolecarboxamide (R01127, EC 3.5.4.10). Catalysed by phosphoribosylaminoimidazolecarboxamide formyltransferase / IMP cyclohydrolase: purH.

Guanine ribonucleotide biosynthesis, IMP => GDP,GTP (module M00050, complete in this genome):
Step 1: IMP => Xanthosine 5'-phosphate. IMP + NAD+ + H2O <=> Xanthosine 5'-phosphate + NADH + H+ (R01130, EC 1.1.1.205). Catalysed by IMP dehydrogenase: guaB (YE5303_08341).
Step 2: Xanthosine 5'-phosphate => GMP. ATP + Xanthosine 5'-phosphate + Ammonia <=> AMP + Diphosphate + GMP (R01230, EC 6.3.5.2). Catalysed by GMP synthase (glutamine-hydrolysing): guaA (YE5303_08351). Alternatively: ATP + Xanthosine 5'-phosphate + L-Glutamine + H2O <=> AMP + Diphosphate + GMP + L-Glutamate (R01231, EC 6.3.5.2). Catalysed by GMP synthase (glutamine-hydrolysing): guaA.
Step 3: GMP <=> GDP. ATP + GMP <=> ADP + GDP (R00332, EC 2.7.4.8). Catalysed by guanylate kinase: gmk (YE5303_43081).
Step 4: GDP <=> GTP. ATP + GDP <=> ADP + GTP (R00330, EC 2.7.4.6). Catalysed by nucleoside-diphosphate kinase: ndk (YE5303_08221).

Adenine ribonucleotide biosynthesis, IMP => ADP,ATP (module M00049, complete in this genome):
Step 1: IMP => N6-(1,2-Dicarboxyethyl)-AMP. GTP + IMP + L-Aspartate <=> GDP + Orthophosphate + N6-(1,2-Dicarboxyethyl)-AMP (R01135, EC 6.3.4.4). Catalysed by adenylosuccinate synthase: adeK (YE5303_29521).
Step 2: N6-(1,2-Dicarboxyethyl)-AMP => AMP. N6-(1,2-Dicarboxyethyl)-AMP <=> Fumarate + AMP (R01083, EC 4.3.2.2). Catalysed by adenylosuccinate lyase: purB.
Step 3: AMP <=> ADP. ATP + AMP <=> 2 ADP (R00127, EC 2.7.4.3). Catalysed by adenylate kinase: dnaW (YE5303_35521).
Step 4: ADP <=> ATP. ATP + NDP <=> ADP + Nucleoside triphosphate (R00331, EC 2.7.4.6). Catalysed by nucleoside-diphosphate kinase: ndk.

Deoxyribonucleotide biosynthesis, ADP/GDP/CDP/UDP => dATP/dGTP/dCTP/dUTP (module M00053, complete in this genome):
Step 1: ADP => dADP. dADP + Thioredoxin disulfide + H2O <=> Thioredoxin + ADP (R02017, EC 1.17.4.1). Catalysed by ribonucleoside-diphosphate reductase alpha chain: nrdE (YE5303_06731), dnaF (YE5303_11711); ribonucleoside-diphosphate reductase beta chain: nrdF (YE5303_06721), ftsB (YE5303_11701).
Step 2: dADP <=> dATP. ATP + dADP <=> ADP + dATP (R01137, EC 2.7.4.6). Catalysed by nucleoside-diphosphate kinase: ndk.
Step 3: New starting compound: GDP => dGDP. dGDP + Thioredoxin disulfide + H2O <=> GDP + Thioredoxin (R02019, EC 1.17.4.1). Catalysed by ribonucleoside-diphosphate reductase alpha chain: nrdE, dnaF; ribonucleoside-diphosphate reductase beta chain: nrdF, ftsB.
Step 4: dGDP <=> dGTP. ATP + dGDP <=> ADP + dGTP (R01857, EC 2.7.4.6). Catalysed by nucleoside-diphosphate kinase: ndk.
Step 5: New starting compound: CDP => dCDP. dCDP + Thioredoxin disulfide + H2O <=> Thioredoxin + CDP (R02024, EC 1.17.4.1). Catalysed by ribonucleoside-diphosphate reductase alpha chain: nrdE, dnaF; ribonucleoside-diphosphate reductase beta chain: nrdF, ftsB.
Step 6: dCDP => dCTP. ATP + dCDP <=> ADP + dCTP (R02326, EC 2.7.4.6). Catalysed by nucleoside-diphosphate kinase: ndk.
Step 7: New starting compound: UDP => dUDP. dUDP + Thioredoxin disulfide + H2O <=> Thioredoxin + UDP (R02018, EC 1.17.4.1). Catalysed by ribonucleoside-diphosphate reductase alpha chain: nrdE, dnaF; ribonucleoside-diphosphate reductase beta chain: nrdF, ftsB.
Step 8: dUDP => dUTP. ATP + dUDP <=> ADP + dUTP (R02331, EC 2.7.4.6). Catalysed by nucleoside-diphosphate kinase: ndk.

Adenine ribonucleotide degradation, AMP => Urate (module M00958, partly present):
Step 1: AMP => IMP. Reaction R00181. No gene is listed for this step.
Step 2: IMP => Inosine. IMP + H2O <=> Inosine + Orthophosphate (R01126, EC 3.1.3.5, 3.1.3.-). Catalysed by 5'-nucleotidase: nagD (YE5303_34191); 5'/3'-nucleotidase: surE (YE5303_25671); 5'-nucleotidase / UDP-sugar diphosphatase: ushA (YE5303_35381); GMP/IMP 5'-nucleotidase: YE5303_38171.
Step 3: From the substrate of step 1: AMP => Adenosine. AMP + H2O <=> Adenosine + Orthophosphate (R00183, EC 3.1.3.5). Catalysed by 5'-nucleotidase: nagD; 5'/3'-nucleotidase: surE; 5'-nucleotidase / UDP-sugar diphosphatase: ushA.
Step 4: Adenosine => Inosine. Adenosine + H2O <=> Inosine + Ammonia (R01560, EC 3.5.4.4). Catalysed by adenosine deaminase: add (YE5303_18581); purine-nucleoside/S-methyl-5'-thioadenosine phosphorylase / adenosine deaminase: YE5303_24541.
Step 5: Inosine <=> Hypoxanthine. Inosine + Orthophosphate <=> Hypoxanthine + alpha-D-Ribose 1-phosphate (R01863, EC 2.4.2.1). Catalysed by purine-nucleoside phosphorylase: xapA (YE5303_31351); purine-nucleoside phosphorylase: b4384 (YE5303_27561); purine-nucleoside/S-methyl-5'-thioadenosine phosphorylase / adenosine deaminase: YE5303_24541; purine/pyrimidine-nucleoside phosphorylase: YE5303_36451.
Step 6: Hypoxanthine => Xanthine. Reaction R01768 or R01769. No gene is listed for this step.
Step 7: Xanthine => Urate. Reaction R02103 or R02107. No gene is listed for this step.

Guanine ribonucleotide degradation, GMP => Urate (module M00959, partly present):
Step 1: GMP => Guanosine. GMP + H2O <=> Guanosine + Orthophosphate (R01227, EC 3.1.3.5, 3.1.3.-). Catalysed by 5'-nucleotidase: nagD; 5'/3'-nucleotidase: surE; 5'-nucleotidase / UDP-sugar diphosphatase: ushA; GMP/IMP 5'-nucleotidase: YE5303_38171.
Step 2: Guanosine <=> Guanine. Guanosine + Orthophosphate <=> Guanine + alpha-D-Ribose 1-phosphate (R02147, EC 2.4.2.1). Catalysed by purine-nucleoside phosphorylase: xapA; purine-nucleoside phosphorylase: b4384; purine-nucleoside/S-methyl-5'-thioadenosine phosphorylase / adenosine deaminase: YE5303_24541; purine/pyrimidine-nucleoside phosphorylase: YE5303_36451.
Step 3: Guanine => Xanthine. Reaction R01676. No gene is listed for this step.
Step 4: Xanthine => Urate. Reaction R02103 or R02107. No gene is listed for this step.

Further reactions:
D-Ribose 5-phosphate => 5-Phospho-alpha-D-ribose 1-diphosphate. ATP + D-Ribose 5-phosphate <=> AMP + 5-Phospho-alpha-D-ribose 1-diphosphate (R01049, EC 2.7.6.1). Catalysed by ribose-phosphate pyrophosphokinase: prsA (YE5303_16251).
1-(5'-Phosphoribosyl)-5-amino-4-imidazolecarboxamide <=> 5-Amino-4-imidazolecarboxyamide. 1-(5'-Phosphoribosyl)-5-amino-4-imidazolecarboxamide + Diphosphate <=> 5-Amino-4-imidazolecarboxyamide + 5-Phospho-alpha-D-ribose 1-diphosphate (R04378, EC 2.4.2.7). Catalysed by adenine phosphoribosyltransferase: apt (YE5303_35571).
AMP => Adenine. AMP + H2O <=> Adenine + D-Ribose 5-phosphate (R00182, EC 3.2.2.4). Catalysed by AMP nucleosidase: amn (YE5303_19001); pyrimidine/purine-5'-nucleotide nucleosidase: YE5303_05991.
Hypoxanthine => IMP. IMP + Diphosphate <=> Hypoxanthine + 5-Phospho-alpha-D-ribose 1-diphosphate (R01132, EC 2.4.2.8). Catalysed by hypoxanthine phosphoribosyltransferase: b0125 (YE5303_26251).
Adenine <=> Deoxyadenosine. Deoxyadenosine + Orthophosphate <=> Adenine + 2-Deoxy-D-ribose 1-phosphate (R02557, EC 2.4.2.1). Catalysed by purine-nucleoside phosphorylase: xapA; purine-nucleoside phosphorylase: b4384.
dAMP <=> dADP. ATP + dAMP <=> ADP + dADP (R01547, EC 2.7.4.3). Catalysed by adenylate kinase: dnaW.
dAMP <=> Deoxyadenosine. dAMP + H2O <=> Deoxyadenosine + Orthophosphate (R02088, EC 3.1.3.5, 3.1.3.89). Catalysed by 5'-nucleotidase: nagD; 5'/3'-nucleotidase: surE; 5'-nucleotidase: YE5303_00311, YE5303_12211; 5'-deoxynucleotidase: YE5303_11301; 5'-nucleotidase / UDP-sugar diphosphatase: ushA.
Deoxyadenosine => Deoxyinosine. Deoxyadenosine + H2O <=> Deoxyinosine + Ammonia (R02556, EC 3.5.4.4). Catalysed by adenosine deaminase: add.
Deoxyinosine <=> Hypoxanthine. Deoxyinosine + Orthophosphate <=> Hypoxanthine + 2-Deoxy-D-ribose 1-phosphate (R02748, EC 2.4.2.1). Catalysed by purine-nucleoside phosphorylase: xapA; purine-nucleoside phosphorylase: b4384.
AMP <=> Adenine. AMP + Diphosphate <=> Adenine + 5-Phospho-alpha-D-ribose 1-diphosphate (R00190, EC 2.4.2.7). Catalysed by adenine phosphoribosyltransferase: apt.
Inosine <=> IMP. ATP + Inosine <=> ADP + IMP (R01131, EC 2.7.1.73). Catalysed by inosine kinase: gsk (YE5303_35411).
Adenosine <=> Adenine. Adenosine + Orthophosphate <=> Adenine + alpha-D-Ribose 1-phosphate (R01561, EC 2.4.2.1). Catalysed by purine-nucleoside phosphorylase: xapA; purine-nucleoside phosphorylase: b4384; purine-nucleoside/S-methyl-5'-thioadenosine phosphorylase / adenosine deaminase: YE5303_24541; purine/pyrimidine-nucleoside phosphorylase: YE5303_36451.
Xanthine => Xanthosine 5'-phosphate. Xanthosine 5'-phosphate + Diphosphate <=> Xanthine + 5-Phospho-alpha-D-ribose 1-diphosphate (R02142, EC 2.4.2.22, 2.4.2.8). Catalysed by hypoxanthine phosphoribosyltransferase: b0125; xanthine phosphoribosyltransferase: gpp (YE5303_36631).
Xanthosine 5'-phosphate => Xanthosine. Xanthosine 5'-phosphate + H2O <=> Xanthosine + Orthophosphate (R02719, EC 3.1.3.5). Catalysed by 5'-nucleotidase: nagD; 5'/3'-nucleotidase: surE; 5'-nucleotidase / UDP-sugar diphosphatase: ushA.
Xanthosine <=> Xanthine. Xanthosine + Orthophosphate <=> Xanthine + alpha-D-Ribose 1-phosphate (R02297, EC 2.4.2.1). Catalysed by purine-nucleoside phosphorylase: xapA; purine-nucleoside phosphorylase: b4384; purine/pyrimidine-nucleoside phosphorylase: YE5303_36451.
Allantoate => (S)-Ureidoglycine. Allantoate + H2O <=> (S)-Ureidoglycine + Ammonia + CO2 (R02423, EC 3.5.3.9). Catalysed by allantoate deiminase: YE5303_36931.
Urea => HCO3- + Ammonia. Urea + 2 H2O <=> HCO3- + 2 Ammonia (R13420, EC 3.5.1.5). Catalysed by urease subunit alpha: ureC (YE5303_06961); urease subunit beta: ureB (YE5303_06951); urease subunit gamma: ureA (YE5303_06941).
Oxalureate => Oxamate + Carbamoyl phosphate. Carbamoyl phosphate + Oxamate <=> Orthophosphate + Oxalureate (R02937, EC 2.1.3.5). Catalysed by oxamate carbamoyltransferase: YE5303_37021.
Oxamate => Oxalate + Ammonia. Oxamate + H2O <=> Oxalate + Ammonia (R11617, EC 3.5.1.126). Catalysed by oxamate amidohydrolase: YE5303_37011.
(S)-Ureidoglycine => Glycine + Oxalureate. (S)-Ureidoglycine + Glyoxylate <=> Glycine + Oxalureate (R10908, EC 2.6.1.112). Catalysed by (S)-ureidoglycine---glyoxylate transaminase: YE5303_36941.
P1,P4-Bis(5'-adenosyl)tetraphosphate => ADP. P1,P4-Bis(5'-adenosyl)tetraphosphate + H2O <=> 2 ADP (R00125, EC 3.6.1.41). Catalysed by bis(5'-nucleosyl)-tetraphosphatase (symmetrical): apaH (YE5303_27101).
ATP => AMP. ATP + H2O <=> AMP + Diphosphate (R00087, EC 3.6.1.9). Catalysed by nucleoside triphosphate diphosphatase: YE5303_25951.
ATP => 3',5'-Cyclic AMP. ATP <=> 3',5'-Cyclic AMP + Diphosphate (R00089, EC 4.6.1.1). Catalysed by adenylate cyclase, class 1: cya (YE5303_41301); adenylate cyclase, class 2: cyaB (YE5303_33111).
3',5'-Cyclic AMP => AMP. 3',5'-Cyclic AMP + H2O <=> AMP (R00191, EC 3.1.4.17, 3.1.4.53). Catalysed by 3',5'-cyclic-nucleotide phosphodiesterase: YE5303_33831; 3',5'-cyclic-AMP phosphodiesterase: icc (YE5303_02991).
ATP => dATP. ATP + Formate <=> dATP + CO2 + H2O (R11634, EC 1.1.98.6). Catalysed by ribonucleoside-triphosphate reductase (formate): nrdD (YE5303_28581).
GMP => IMP. IMP + Ammonia + NADP+ <=> GMP + NADPH + H+ (R01134, EC 1.7.1.7). Catalysed by GMP reductase: guaC (YE5303_26541).
GMP <=> Guanosine. ATP + Guanosine <=> ADP + GMP (R01228, EC 2.7.1.73). Catalysed by inosine kinase: gsk.
Guanine => GMP. GMP + Diphosphate <=> Guanine + 5-Phospho-alpha-D-ribose 1-diphosphate (R01229, EC 2.4.2.22, 2.4.2.8). Catalysed by hypoxanthine phosphoribosyltransferase: b0125; xanthine phosphoribosyltransferase: gpp.
dGTP => dGMP. dGTP + H2O <=> dGMP + Diphosphate (R01855, EC 3.6.1.-). Catalysed by XTP/dITP diphosphohydrolase: YE5303_04321.
dGMP <=> Deoxyguanosine. dGMP + H2O <=> Deoxyguanosine + Orthophosphate (R01968, EC 3.1.3.5, 3.1.3.89). Catalysed by 5'-nucleotidase: nagD; 5'/3'-nucleotidase: surE; 5'-nucleotidase: YE5303_00311, YE5303_12211; 5'-deoxynucleotidase: YE5303_11301; 5'-nucleotidase / UDP-sugar diphosphatase: ushA.
dGMP <=> dGDP. ATP + dGMP <=> ADP + dGDP (R02090, EC 2.7.4.8). Catalysed by guanylate kinase: gmk.
N6-Succino-2-amino-2'-deoxyadenylate => dZMP. N6-Succino-2-amino-2'-deoxyadenylate <=> dZMP + Fumarate (R12851, EC 4.3.2.2). Catalysed by adenylosuccinate lyase: purB.
dZMP => dZDP. dZMP + ATP <=> dZDP + ADP (R12852, EC 2.7.4.8). Catalysed by guanylate kinase: gmk.
dZDP => dZTP. dZDP + ATP <=> dZTP + ADP (R12853, EC 2.7.4.6). Catalysed by nucleoside-diphosphate kinase: ndk.
Deoxyguanosine <=> Guanine. Deoxyguanosine + Orthophosphate <=> Guanine + 2-Deoxy-D-ribose 1-phosphate (R01969, EC 2.4.2.1). Catalysed by purine-nucleoside phosphorylase: xapA; purine-nucleoside phosphorylase: b4384.
dGTP => Deoxyguanosine. dGTP + H2O <=> Deoxyguanosine + Triphosphate (R01856, EC 3.1.5.1). Catalysed by dGTPase: dgt (YE5303_26001).
GTP => GMP. GTP + H2O <=> GMP + Diphosphate (R00426, EC 3.6.1.9). Catalysed by nucleoside triphosphate diphosphatase: YE5303_25951.
GTP => Guanosine 3'-diphosphate 5'-triphosphate. ATP + GTP <=> AMP + Guanosine 3'-diphosphate 5'-triphosphate (R00429, EC 2.7.6.5). Catalysed by GTP pyrophosphokinase: relA (YE5303_25961); GTP diphosphokinase / guanosine-3',5'-bis(diphosphate) 3'-diphosphatase: spoT (YE5303_43101).
Guanosine 3'-diphosphate 5'-triphosphate <=> Guanosine 3',5'-bis(diphosphate). Guanosine 3'-diphosphate 5'-triphosphate + H2O <=> Guanosine 3',5'-bis(diphosphate) + Orthophosphate (R03409, EC 3.6.1.11, 3.6.1.40). Catalysed by exopolyphosphatase / guanosine-5'-triphosphate,3'-diphosphate pyrophosphatase: ppx (YE5303_08661), gppA (YE5303_41091).
Guanosine 3',5'-bis(diphosphate) <=> GDP. Guanosine 3',5'-bis(diphosphate) + H2O <=> GDP + Diphosphate (R00336, EC 3.1.7.2). Catalysed by GTP diphosphokinase / guanosine-3',5'-bis(diphosphate) 3'-diphosphatase: spoT.
GTP => 3',5'-Cyclic GMP. GTP <=> 3',5'-Cyclic GMP + Diphosphate (R00434, EC 4.6.1.1). Catalysed by adenylate cyclase, class 1: cya; adenylate cyclase, class 2: cyaB.
3',5'-Cyclic GMP => GMP. 3',5'-Cyclic GMP + H2O <=> GMP (R01234, EC 3.1.4.17). Catalysed by 3',5'-cyclic-nucleotide phosphodiesterase: YE5303_33831.
GTP => dGTP. GTP + Formate <=> dGTP + CO2 + H2O (R11633, EC 1.1.98.6). Catalysed by ribonucleoside-triphosphate reductase (formate): nrdD.
ITP => IDP. ITP + H2O <=> IDP + Orthophosphate (R00719, EC 3.6.1.73). Catalysed by inosine/xanthosine triphosphatase: YE5303_27421.
IDP <=> ITP. ATP + IDP <=> ADP + ITP (R00722, EC 2.7.4.6). Catalysed by nucleoside-diphosphate kinase: ndk.
ITP => IMP. ITP + H2O <=> IMP + Diphosphate (R00720, EC 3.6.1.66). Catalysed by XTP/dITP diphosphohydrolase: YE5303_04321; nucleoside triphosphate diphosphatase: YE5303_25951.
ADP-ribose => D-Ribose 5-phosphate. ADP-ribose + H2O <=> AMP + D-Ribose 5-phosphate (R01054, EC 3.6.1.13, 3.6.1.-). Catalysed by ADP-ribose diphosphatase: YE5303_02971; ADP compounds hydrolase: YE5303_38151.
alpha-D-Ribose 1-phosphate <=> D-Ribose 5-phosphate (R01057, EC 5.4.2.2, 5.4.2.7). Catalysed by phosphoglucomutase: pgm (YE5303_33971); phosphopentomutase: b4383 (YE5303_27571), YE5303_35681.
XTP => Xanthosine 5'-phosphate. XTP + H2O <=> Xanthosine 5'-phosphate + Diphosphate (R02720, EC 3.6.1.66). Catalysed by XTP/dITP diphosphohydrolase: YE5303_04321.
dIDP <=> dITP. ATP + dIDP <=> ADP + dITP (R03530, EC 2.7.4.6). Catalysed by nucleoside-diphosphate kinase: ndk.
dITP => 2'-Deoxyinosine 5'-phosphate. dITP + H2O <=> 2'-Deoxyinosine 5'-phosphate + Diphosphate (R03531, EC 3.6.1.66). Catalysed by XTP/dITP diphosphohydrolase: YE5303_04321.
2',3'-Cyclic AMP => 3'-AMP. 2',3'-Cyclic AMP + H2O <=> 3'-AMP (R03537, EC 3.1.4.16). Catalysed by 2',3'-cyclic-nucleotide 2'-phosphodiesterase / 3'-nucleotidase: cpdB (YE5303_29361), YE5303_33661.
3'-AMP => Adenosine. 3'-AMP + H2O <=> Adenosine + Orthophosphate (R01562, EC 3.1.3.6). Catalysed by 2',3'-cyclic-nucleotide 2'-phosphodiesterase / 3'-nucleotidase: cpdB, YE5303_33661; 5'/3'-nucleotidase: surE.
2',3'-Cyclic GMP => Guanosine 3'-phosphate. 2',3'-Cyclic GMP + H2O <=> Guanosine 3'-phosphate (R05135, EC 3.1.4.16). Catalysed by 2',3'-cyclic-nucleotide 2'-phosphodiesterase / 3'-nucleotidase: cpdB, YE5303_33661.
Guanosine 3'-phosphate => Guanosine. Guanosine 3'-phosphate + H2O <=> Guanosine + Orthophosphate (R02148, EC 3.1.3.6). Catalysed by 2',3'-cyclic-nucleotide 2'-phosphodiesterase / 3'-nucleotidase: cpdB, YE5303_33661; 5'/3'-nucleotidase: surE.
Sulfate => Adenylyl sulfate. ATP + Sulfate <=> Diphosphate + Adenylyl sulfate (R00529, EC 2.7.7.4). Catalysed by sulfate adenylyltransferase subunit 1: cysN (YE5303_25771); sulfate adenylyltransferase subunit 2: cysD (YE5303_25781).
Adenylyl sulfate => 3'-Phosphoadenylyl sulfate. ATP + Adenylyl sulfate <=> ADP + 3'-Phosphoadenylyl sulfate (R00509, EC 2.7.1.25). Catalysed by adenylylsulfate kinase: cysC (YE5303_25761).

Modules complete in this genome:
De novo purine biosynthesis, PRPP + glutamine => IMP (M00048)
Adenine ribonucleotide biosynthesis, IMP => ADP,ATP (M00049)
Guanine ribonucleotide biosynthesis, IMP => GDP,GTP (M00050)
Deoxyribonucleotide biosynthesis, ADP/GDP/CDP/UDP => dATP/dGTP/dCTP/dUTP (M00053)
PRPP biosynthesis, ribose-5P => PRPP (M00005)
